A KEGG organism pathway
Organism: Corynebacterium pseudotuberculosis I19 (Prokaryotes > Bacteria > Actinomycetota > Corynebacterium)
The steps and any description are KEGG's general ones. This genome's genes are matched to them by orthology.

## Reactions
  Thiamin monophosphate => Thiamin diphosphate. ATP + Thiamin monophosphate <=> ADP + Thiamin diphosphate (R00617, EC 2.7.4.16). Catalysed by thiamine-monophosphate kinase: CPI19_06910.
  Thiamin monophosphate => Thiamine. Thiamin monophosphate + H2O <=> Thiamine + Orthophosphate (R02135, EC 3.1.3.100). Catalysed by ribosome biogenesis GTPase / thiamine phosphate phosphatase: rsgA (CPI19_02650).
  Thiamin diphosphate => Thiamin monophosphate. Thiamin diphosphate + H2O <=> Thiamin monophosphate + Orthophosphate (R00615, EC 3.6.1.-). Catalysed by ribosome biogenesis GTPase / thiamine phosphate phosphatase: rsgA.
  Thiamin diphosphate => Thiamin triphosphate. Thiamin diphosphate + ADP <=> Thiamin triphosphate + AMP (R11319, EC 2.7.4.3). Catalysed by adenylate kinase: CPI19_01960.
  D-Glyceraldehyde 3-phosphate + Pyruvate => 1-Deoxy-D-xylulose 5-phosphate. Pyruvate + D-Glyceraldehyde 3-phosphate <=> 1-Deoxy-D-xylulose 5-phosphate + CO2 (R05636, EC 2.2.1.7). Catalysed by 1-deoxy-D-xylulose-5-phosphate synthase: dxs (CPI19_05455).
  [Enzyme]-cysteine + L-Cysteine => [Enzyme]-S-sulfanylcysteine. [Enzyme]-cysteine + L-Cysteine <=> [Enzyme]-S-sulfanylcysteine + L-Alanine (R07460, EC 2.8.1.7). Catalysed by cysteine desulfurase: CPI19_07175.

The pathway described above: Thiamine metabolism - Corynebacterium pseudotuberculosis I19
KEGG pathway cpx00730
Class: Metabolism > Metabolism of cofactors and vitamins
